blankName (saracardoso/Metabolic_Models), a genome-scale metabolic model of Homo sapiens: subsystems with one or two reactions

- H+ + heptadecanoyl-CoA + NADPH + O2 → (10Z)-heptadecenoyl-CoA + 2 H2O + NADP+ in the cytosol. MAR02288 (EC 1.14.19.1), encoded by SCD or SCD5. Closed in the default model.
- H+ + heptadecanoyl-CoA + NADPH + O2 → 9-heptadecenoyl-CoA + 2 H2O + NADP+ in the cytosol. MAR02289 (EC 1.14.19.1), encoded by SCD or SCD5.
Subsystem: Fatty acid desaturation (odd-chain)

- H+ + lipoic acid + NADH ⇌ dihydrolipoate + NAD+ in the cytosol. MAR06397 (EC 1.8.1.4), encoded by DLD.
Subsystem: Lipoic acid metabolism

- 10 CoA + 10 H2O + 10 NAD+ + 10 O2 + tricosanoyl-CoA → 10 acetyl-CoA + 10 H+ + 10 H2O2 + 10 NADH + propanoyl-CoA in the peroxisome. MAR03056, no gene assigned. PMID 16756494. Closed in the default model.
Subsystem: Beta oxidation of odd-chain fatty acids (peroxisomal)

- 2 ATP + CO2 + H2O + NH4+ → 2 ADP + carbamoyl-phosphate + 3 H+ + Pi in the mitochondria. Carbon-Dioxide:Ammonia Ligase (ADP-Forming, Carbamate-Phosphorylating) (EC 6.3.4.16), encoded by CPS1. PMID 15897806, 175068, 2893372, 3886433, 4347313, 7248316. Closed in the default model.
- 4-aminobutanal ⇌ 1-pyrroline + H2O in the cytosol. RE0691C, no gene assigned. PMID 10047787, 7040832.
Subsystem: Urea cycle

- monodehydroascorbate → dehydroascorbic acid + H+ in the cytosol. RE2898C (EC 1.1.1.188), no gene assigned. PMID 11160563. Closed in the default model.
Subsystem: Vitamin C metabolism

- FAD + H2O → AMP + 2 H+ + FMN in the extracellular. FAD Diphosphatase, encoded by ENPP1.
Subsystem: Vitamin B2 metabolism

- H2O + CoA → Pi + dephospho-CoA in the extracellular. Lysosomal Acid Phosphorylase (CoA), no gene assigned. Closed in the default model.
Subsystem: CoA catabolism

- ATP + CoA + benzoate → AMP + PPi + Benzoyl Coenzyme A in the mitochondria. Benzoyl Coenzyme A Formation, no gene assigned. PMID 20849615, 23342949.
- glycine + Benzoyl Coenzyme A → CoA + H+ + hippurate in the mitochondria. Hippurate (Benzoylglycinate) Formation, no gene assigned. PMID 20849615, 23342949.
Subsystem: Hippurate metabolism